SRR22360817_bin.11 (ParkinsonLab/Chicken_microbiome): gamma-resorcylate degradation II
Organism: an organism or community that the file does not name
3 reactions and 1 gene.
The model file names no subsystems; reactions are grouped by the subsystem or pathway that their identifiers have in BiGG, VMH, KEGG or MetaCyc, so a group may be only a fragment of its pathway.

- H+ + NADH + Maleylacetate → NAD + 3-Oxoadipate in the cytosol. 3-oxoadipate:NAD+ oxidoreductase (EC 1.3.1.32), encoded by k141_10437_6814_5387. KEGG R02988; MetaNetX MNXR107871.
- H+ + NADPH + Maleylacetate → NADP + 3-Oxoadipate in the cytosol. 3-oxoadipate:NADP+ oxidoreductase (EC 1.3.1.32), encoded by k141_10437_6814_5387. KEGG R02989; MetaNetX MNXR107872.
- H+ + NADH + 5-Methylmaleylacetate → NAD + 2-Methyl-3-oxoadipate in the cytosol. maleylacetate reductase (EC 1.3.1.32), encoded by k141_10437_6814_5387.